Lactobacillus reuteri strain 117n (Tjmoutinho/Lactobacillus): Transport
Organism: Limosilactobacillus reuteri
89 reactions and 58 genes.
The model file names no subsystems; reactions are grouped by the subsystem or pathway that their identifiers have in BiGG, VMH, KEGG or MetaCyc, so a group may be only a fragment of its pathway.

- Urea [extracellular] <=> Urea [cytosol]. Urea transport via facilitate diffusion, encoded by 1598_._328_._peg_._271.
- 2 H+ [cytosol] + H2 [cytosol] + Ubiquinone-8 [cytosol] => 2 H+ [extracellular] + Ubiquinol-8 [cytosol]. hydrogenase (ubiquinone-8: 2 protons) (EC 1.18.99.1), encoded by 1598_._328_._peg_._1426.
- H2O [cytosol] + ATP [cytosol] + L-methionine R-oxide [extracellular] => ADP [cytosol] + Phosphate [cytosol] + H+ [cytosol] + L-methionine R-oxide [cytosol]. L-methionine R-oxide transport via ABC system, encoded by (1598_._328_._peg_._1210 or 1598_._328_._peg_._1315 or 1598_._328_._peg_._912) and 1598_._328_._peg_._914.
- H2O [cytosol] + ATP [cytosol] + Pb [cytosol] => ADP [cytosol] + Phosphate [cytosol] + H+ [cytosol] + Pb [extracellular]. Lead (Pb+2) ABC transporter, encoded by 1598_._328_._peg_._1496 or 1598_._328_._peg_._926.
- Glycine [extracellular] + H+ [extracellular] <=> Glycine [cytosol] + H+ [cytosol]. glycine transport in/out via proton symport (EC 2.A.3.1.-), encoded by 1598_._328_._peg_._302 or 1598_._328_._peg_._99.
- Phosphoenolpyruvate [cytosol] + Salicin [extracellular] <=> Pyruvate [cytosol] + Salicin-6P [cytosol]. salicin transport via PEP:Pyr PTS, encoded by 1598_._328_._peg_._1399 or 1598_._328_._peg_._1473.
- Phosphoenolpyruvate [cytosol] + GLUM [extracellular] <=> Pyruvate [cytosol] + D-Glucosamine phosphate [cytosol]. D-glucosamine transport via PEP:Pyr PTS, encoded by 1598_._328_._peg_._1399 or 1598_._328_._peg_._1473.
- Phosphoenolpyruvate [cytosol] + D-Fructose [extracellular] <=> Pyruvate [cytosol] + D-fructose-1-phosphate [cytosol]. D-fructose transport via PEP:Pyr PTS, encoded by 1598_._328_._peg_._1399 or 1598_._328_._peg_._1473.
- Phosphoenolpyruvate [cytosol] + D-Mannitol [extracellular] <=> Pyruvate [cytosol] + D-mannitol-1-phosphate [cytosol]. mannitol transport via PEP:Pyr PTS, encoded by 1598_._328_._peg_._1399 or 1598_._328_._peg_._1473.
- Phosphoenolpyruvate [cytosol] + Maltose [extracellular] <=> Pyruvate [cytosol] + maltose-6-phosphate [cytosol]. maltose transport via PEP:Pyr PTS, encoded by 1598_._328_._peg_._1399 or 1598_._328_._peg_._1473.
- Phosphoenolpyruvate [cytosol] + Sucrose [extracellular] <=> Pyruvate [cytosol] + 6-Phosphosucrose [cytosol]. sucrose transport via PEP:Pyr PTS, encoded by 1598_._328_._peg_._1399 or 1598_._328_._peg_._1473.
- Phosphoenolpyruvate [cytosol] + Dulcose [extracellular] <=> Pyruvate [cytosol] + Galactitol 1-phosphate [cytosol]. Galactitol transport via PEP:Pyr PTS, encoded by (1598_._328_._peg_._1399 or 1598_._328_._peg_._1473) and 1598_._328_._peg_._819.
- Phosphoenolpyruvate [cytosol] + N-Acetyl-D-glucosamine [extracellular] <=> Pyruvate [cytosol] + N-Acetyl-D-glucosamine 6-phosphate [cytosol]. N-Acetyl-D-glucosamine transport via PEP:Pyr PTS, encoded by 1598_._328_._peg_._1399 or 1598_._328_._peg_._1473.
- Phosphoenolpyruvate [cytosol] + Ursin [extracellular] <=> Pyruvate [cytosol] + Arbutin-6P [cytosol]. arbutin transport via PEP:Pyr PTS, encoded by 1598_._328_._peg_._1399 or 1598_._328_._peg_._1473.
- Phosphoenolpyruvate [cytosol] + Sorbitol [extracellular] <=> Pyruvate [cytosol] + Sorbitol 6-phosphate [cytosol]. D-sorbitol transport via PEP:Pyr PTS, encoded by 1598_._328_._peg_._1399 or 1598_._328_._peg_._1473.
- Phosphoenolpyruvate [cytosol] + D-Mannose [extracellular] <=> Pyruvate [cytosol] + D-mannose-6-phosphate [cytosol]. D-mannose transport via PEP:Pyr PTS, encoded by 1598_._328_._peg_._1399 or 1598_._328_._peg_._1473.
- D-Glucose [extracellular] + Phosphoenolpyruvate [cytosol] <=> Pyruvate [cytosol] + D-glucose-6-phosphate [cytosol]. D-glucose transport via PEP:Pyr PTS, encoded by 1598_._328_._peg_._1399 or 1598_._328_._peg_._1473.
- Phosphoenolpyruvate [cytosol] + TRHL [extracellular] <=> Pyruvate [cytosol] + Trehalose 6-phosphate [cytosol]. trehalose transport via PEP:Pyr PTS, encoded by 1598_._328_._peg_._1399 or 1598_._328_._peg_._1473.
- Phosphoenolpyruvate [cytosol] + CELB [extracellular] <=> Pyruvate [cytosol] + cellobiose 6-phoshate [cytosol]. cellobiose transport via PEP:Pyr PTS, encoded by 1598_._328_._peg_._1983.
- H2O [cytosol] + ATP [cytosol] + Cd2+ [cytosol] => ADP [cytosol] + Phosphate [cytosol] + H+ [cytosol] + Cd2+ [extracellular]. Cadmium-translocating P-type ATPase (EC 3.6.3.3, 3.6.3.46, 3.A.3.-.-), encoded by 1598_._328_._peg_._1496 or 1598_._328_._peg_._926.
- H2O [cytosol] => H2O [extracellular]. H2Ot5, no gene assigned.
- L-Glutamate [extracellular] + Na+ [extracellular] <=> L-Glutamate [cytosol] + Na+ [cytosol]. Na+/glutamate symport, encoded by 1598_._328_._peg_._465.
- H+ [extracellular] + Glycerol-3-phosphate [extracellular] <=> H+ [cytosol] + Glycerol-3-phosphate [cytosol]. glycerol-3-phosphate transport in via proton symport, encoded by 1598_._328_._peg_._2178.
- H+ [extracellular] + L-Arabinose [extracellular] <=> H+ [cytosol] + L-Arabinose [cytosol]. L-arabinose transport via proton symport, encoded by 1598_._328_._peg_._1452.
- H+ [extracellular] + GLCN [extracellular] <=> H+ [cytosol] + GLCN [cytosol]. D-gluconate transport via proton symport, reversible, encoded by 1598_._328_._peg_._1829.
- NH3 [extracellular] <=> NH3 [cytosol]. Ammonia transport via diffusion, encoded by 1598_._328_._peg_._272.
- L-Arginine [extracellular] + Ornithine [cytosol] <=> L-Arginine [cytosol] + Ornithine [extracellular]. arginine/ornithine antiporter, encoded by 1598_._328_._peg_._1484 or 1598_._328_._peg_._181 or 1598_._328_._peg_._232 or 1598_._328_._peg_._528.
- H2O [cytosol] + ATP [cytosol] + Fe2+ [extracellular] => ADP [cytosol] + Phosphate [cytosol] + H+ [cytosol] + Fe2+ [cytosol]. iron (II) transport via ABC system, encoded by 1598_._328_._peg_._1720.
- Nicotinamide ribonucleotide [extracellular] <=> Nicotinamide ribonucleotide [cytosol]. NMN permease, encoded by 1598_._328_._peg_._2029.
- H2O [cytosol] + ATP [cytosol] + Phosphate [extracellular] <=> ADP [cytosol] + 2 Phosphate [cytosol] + H+ [cytosol]. phosphate-transporting ATPase (EC 3.6.3.27, 3.A.1.7.-, 7.3.2.1), encoded by 1598_._328_._peg_._254 and 1598_._328_._peg_._255 and 1598_._328_._peg_._256 and 1598_._328_._peg_._257.
- H2O [cytosol] + ATP [cytosol] + L-Methionine [extracellular] => ADP [cytosol] + Phosphate [cytosol] + L-Methionine [cytosol] + H+ [cytosol]. nonpolar-amino-acid-transporting ATPase (EC 3.6.3.22), encoded by (1598_._328_._peg_._1210 or 1598_._328_._peg_._1315 or 1598_._328_._peg_._912) and 1598_._328_._peg_._914.
- 0.5 O2 [cytosol] + 2.5 H+ [cytosol] + Ubiquinol-8 [cytosol] => H2O [cytosol] + 2.5 H+ [extracellular] + Ubiquinone-8 [cytosol]. cytochrome oxidase bo3 (ubiquinol-8: 2.5 protons), encoded by 1598_._328_._peg_._1425 and 1598_._328_._peg_._1426.
- H2O [cytosol] + ATP [cytosol] + Zn2+ [extracellular] => ADP [cytosol] + Phosphate [cytosol] + Zn2+ [cytosol] + H+ [cytosol]. zinc transport via ABC system (EC 3.A.1.15.-, 7.2.2.s), encoded by 1598_._328_._peg_._1997.
- NADH [cytosol] + 3.8 H+ [cytosol] + 2-Demethylmenaquinone 8 [cytosol] <=> NAD [cytosol] + 2.8 H+ [extracellular] + 2-Demethylmenaquinol 8 [cytosol]. NADH dehydrogenase (demethylmenaquinone-8 & 2.8 protons) (EC 1.6.5.3), encoded by 1598_._328_._peg_._383.
- H+ [extracellular] + D-Serine [extracellular] <=> H+ [cytosol] + D-Serine [cytosol]. D-serine transport via proton symport (EC 2.A.3.1.-), encoded by 1598_._328_._peg_._302 or 1598_._328_._peg_._99.
- L-Serine [extracellular] + H+ [extracellular] <=> L-Serine [cytosol] + H+ [cytosol]. SERt2 (EC 2.A.42.-.-), encoded by 1598_._328_._peg_._302 or 1598_._328_._peg_._99.
- H+ [extracellular] + Xylose [extracellular] <=> H+ [cytosol] + Xylose [cytosol]. D-xylose transport in via proton symport, encoded by 1598_._328_._peg_._1452 or 1598_._328_._peg_._1509 or 1598_._328_._peg_._1511.
- H2O [cytosol] + ATP [cytosol] + D-Methionine [extracellular] => ADP [cytosol] + Phosphate [cytosol] + H+ [cytosol] + D-Methionine [cytosol]. D-methionine transport via ABC system (EC 7.4.2.j), encoded by (1598_._328_._peg_._1210 or 1598_._328_._peg_._1315 or 1598_._328_._peg_._912) and 1598_._328_._peg_._914.
- H+ [extracellular] + XAN [extracellular] <=> H+ [cytosol] + XAN [cytosol]. Xanthine ion-coupled transport (EC 2.A.40.-.-), encoded by 1598_._328_._peg_._526.
- NADH [cytosol] + 4.5 H+ [cytosol] + Ubiquinone-8 [cytosol] <=> NAD [cytosol] + 3.5 H+ [extracellular] + Ubiquinol-8 [cytosol]. NADH dehydrogenase (ubiquinone-8 & 3.5 protons) (EC 1.6.5.3), encoded by 1598_._328_._peg_._383 or 1598_._328_._peg_._1868.
- H+ [extracellular] + Riboflavin [extracellular] <=> H+ [cytosol] + Riboflavin [cytosol]. riboflavin transport in via proton symport, encoded by 1598_._328_._peg_._1792.
- H+ [extracellular] + D-Alanine [extracellular] <=> H+ [cytosol] + D-Alanine [cytosol]. D-alanine transport via proton symport (EC 2.A.3.1.-), encoded by (1598_._328_._peg_._302 or 1598_._328_._peg_._99) or (1598_._328_._peg_._302 or 1598_._328_._peg_._99).
- H+ [extracellular] + Galactose [extracellular] <=> H+ [cytosol] + Galactose [cytosol]. D-galactose transport in via proton symport, encoded by 1598_._328_._peg_._1452 or 1598_._328_._peg_._2156.
- L-Malate [extracellular] + Na+ [extracellular] <=> L-Malate [cytosol] + Na+ [cytosol]. Na+/malate symporter, encoded by 1598_._328_._peg_._2102.
- H+ [extracellular] + L-Malate [extracellular] <=> H+ [cytosol] + L-Malate [cytosol]. Maltose permease MAL31 (EC 2.A.56.-.-), encoded by 1598_._328_._peg_._2102.
- L-Lysine [extracellular] + H+ [extracellular] <=> L-Lysine [cytosol] + H+ [cytosol]. L-lysine reversible transport via proton symport, encoded by 1598_._328_._peg_._2131.
- H2O [cytosol] + ATP [cytosol] + fe3 [extracellular] => ADP [cytosol] + Phosphate [cytosol] + H+ [cytosol] + fe3 [cytosol]. ATP phosphohydrolase (ferric-ion-transporting) (EC 3.6.3.30, 7.2.2.e), no gene assigned.
- H+ [cytosol] + Na+ [extracellular] <=> H+ [extracellular] + Na+ [cytosol]. Proton sodium antiport, encoded by 1598_._328_._peg_._2015 or 1598_._328_._peg_._811 or (1598_._328_._peg_._811 and 1598_._328_._peg_._940).
- Mn2+ [extracellular] + H+ [extracellular] => Mn2+ [cytosol] + H+ [cytosol]. manganese transport in via proton symport (EC 2.A.55.-.-), encoded by 1598_._328_._peg_._242 or 1598_._328_._peg_._557.
- Co2+ [cytosol] <=> Co2+ [extracellular]. cobalt transport in/out via permease (no H+), encoded by 1598_._328_._peg_._524.
- 2 H+ [cytosol] + Nitrate [cytosol] + Ubiquinol-8 [cytosol] => H2O [cytosol] + 2 H+ [extracellular] + Nitrite [cytosol] + Ubiquinone-8 [cytosol]. Nitrate reductase (Ubiquinol-8) (EC 1.7.99.4), encoded by 1598_._328_._peg_._1266 and 1598_._328_._peg_._1267 and 1598_._328_._peg_._1268 and 1598_._328_._peg_._1269.
- 2 H+ [cytosol] + Nitrate [cytosol] + Menaquinol 8 [cytosol] <=> H2O [cytosol] + 2 H+ [extracellular] + Nitrite [cytosol] + Menaquinone 8 [cytosol]. Nitrate reductase (Menaquinol-8), encoded by 1598_._328_._peg_._1266 and 1598_._328_._peg_._1267 and 1598_._328_._peg_._1268 and 1598_._328_._peg_._1269.
- NADH [cytosol] + 3 H+ [cytosol] + Menaquinone 8 [cytosol] => NAD [cytosol] + 2 H+ [extracellular] + Menaquinol 8 [cytosol]. NADH dehydrogenase (menaquinone-8 & 2 protons) (EC 1.6.5.3), encoded by 1598_._328_._peg_._383.
- 0.5 O2 [cytosol] + 2 H+ [cytosol] + Menaquinol 8 [cytosol] => H2O [cytosol] + 2 H+ [extracellular] + Menaquinone 8 [cytosol]. cytochrome oxidase bd (menaquinol-8: 2 protons), encoded by 1598_._328_._peg_._1426 or 1598_._328_._peg_._1425.
- H2O [cytosol] + ATP [cytosol] + L-Methionine S-oxide [extracellular] => ADP [cytosol] + Phosphate [cytosol] + H+ [cytosol] + L-Methionine S-oxide [cytosol]. L-methionine S-oxide transport via ABC system, encoded by (1598_._328_._peg_._1210 or 1598_._328_._peg_._1315 or 1598_._328_._peg_._912) and 1598_._328_._peg_._914.
- Cl- [cytosol] <=> Cl- [extracellular]. chlorideion transport out via diffusion, encoded by 1598_._328_._peg_._393.
- 2-Oxoglutarate [extracellular] + H+ [extracellular] <=> 2-Oxoglutarate [cytosol] + H+ [cytosol]. Transport of a-ketoglutarate, extracellular (EC 2.A.1.6.-), encoded by 1598_._328_._peg_._2102.
- H2O [cytosol] + ATP [cytosol] + Hg2+ [cytosol] => ADP [cytosol] + Phosphate [cytosol] + H+ [cytosol] + Hg2+ [extracellular]. Mercury (Hg+2) ABC transporter, encoded by 1598_._328_._peg_._1496 or 1598_._328_._peg_._926.
- H+ [extracellular] + HYXN [extracellular] <=> H+ [cytosol] + HYXN [cytosol]. Hypoxanthine ion-coupled transport, encoded by 1598_._328_._peg_._1435.
- H2O [cytosol] + ATP [cytosol] + BIOT [extracellular] => ADP [cytosol] + Phosphate [cytosol] + H+ [cytosol] + BIOT [cytosol]. Biotin ABC transporter, encoded by 1598_._328_._peg_._1000.
- O2 [extracellular] <=> O2 [cytosol]. O2 transport via diffusion, no gene assigned.
- H+ [extracellular] + Uracil [extracellular] <=> H+ [cytosol] + Uracil [cytosol]. Uracil permease (EC 2.A.40.-.-), encoded by 1598_._328_._peg_._1470.
- H2O [cytosol] + ATP [cytosol] + L-Glutamine [extracellular] => ADP [cytosol] + Phosphate [cytosol] + L-Glutamine [cytosol] + H+ [cytosol]. ATP phosphohydrolase (polar-amino-acid-importing) (EC 3.6.3.21, 7.4.2.1), encoded by 1598_._328_._peg_._2120.
- K+ [extracellular] <=> K+ [cytosol]. Potassium uptake (EC 1.A.1.-.-), encoded by 1598_._328_._peg_._144.
- H2O [cytosol] + ATP [cytosol] + Thiamin [extracellular] => ADP [cytosol] + Phosphate [cytosol] + H+ [cytosol] + Thiamin [cytosol]. thiamine transport via ABC system (EC 7.6.2.p), encoded by 1598_._328_._peg_._808 and 1598_._328_._peg_._809.
- CO2 [extracellular] <=> CO2 [cytosol]. CO2 transporter via diffusion, no gene assigned.
- H2O [cytosol] + ATP [cytosol] + L-Histidine [extracellular] => ADP [cytosol] + Phosphate [cytosol] + H+ [cytosol] + L-Histidine [cytosol]. ATP phosphohydrolase (polar-amino-acid-importing) (EC 3.6.3.21), no gene assigned.
- H+ [extracellular] + Guanosine [extracellular] => H+ [cytosol] + Guanosine [cytosol]. Guanosine ion-coupled transport, no gene assigned.
- H2O [cytosol] + ATP [cytosol] + L-Isoleucine [extracellular] => ADP [cytosol] + Phosphate [cytosol] + H+ [cytosol] + L-Isoleucine [cytosol]. nonpolar-amino-acid-transporting ATPase (EC 3.6.3.22), no gene assigned.
- Sulfate [extracellular] + H+ [extracellular] => Sulfate [cytosol] + H+ [cytosol]. sulfate transport in via proton symport (EC 2.A.53.-.-), no gene assigned.
- H+ [extracellular] + Folate [extracellular] => H+ [cytosol] + Folate [cytosol]. folate transport via proton simport, no gene assigned.
- Ca2+ [extracellular] + H+ [cytosol] => Ca2+ [cytosol] + H+ [extracellular]. calcium transport in/out via proton antiporter (EC 2.A.19.-.-), no gene assigned.
- H2O [cytosol] + ATP [cytosol] + Ala-Leu [extracellular] => ADP [cytosol] + Phosphate [cytosol] + H+ [cytosol] + Ala-Leu [cytosol]. oligopeptide-transporting ATPase (EC 3.6.3.23, 3.A.1.5.-), no gene assigned.
- H+ [extracellular] + 4-Hydroxybenzoate [extracellular] => H+ [cytosol] + 4-Hydroxybenzoate [cytosol]. 4-Hydroxybenzoate transport via proton symport, no gene assigned.
- H2O [cytosol] + ATP [cytosol] + L-Leucine [extracellular] => ADP [cytosol] + Phosphate [cytosol] + H+ [cytosol] + L-Leucine [cytosol]. nonpolar-amino-acid-transporting ATPase (EC 3.6.3.22), no gene assigned.
- CoA [extracellular] => CoA [cytosol]. CoA transporter, no gene assigned.
- H2O [cytosol] + ATP [cytosol] + L-Valine [extracellular] => ADP [cytosol] + Phosphate [cytosol] + H+ [cytosol] + L-Valine [cytosol]. nonpolar-amino-acid-transporting ATPase (EC 3.6.3.22), no gene assigned.
- S-Ribosylhomocysteine [extracellular] => S-Ribosylhomocysteine [cytosol]. S-Adenosyl-L-homocysteine transporter, no gene assigned.
- H+ [extracellular] + ocdca [extracellular] => H+ [cytosol] + ocdca [cytosol]. Octadecanoate transport via proton symport, no gene assigned.
- H+ [extracellular] + L-Tyrosine [extracellular] => H+ [cytosol] + L-Tyrosine [cytosol]. TYRt6 (EC 2.A.3.1.-), no gene assigned.
- L-Tryptophan [extracellular] + H+ [extracellular] => L-Tryptophan [cytosol] + H+ [cytosol]. L-tryptophan transport in via proton symport (EC 2.A.3.1.-), no gene assigned.
- H2O [cytosol] + ATP [cytosol] + Spermidine [extracellular] => ADP [cytosol] + Phosphate [cytosol] + H+ [cytosol] + Spermidine [cytosol]. spermidine transport via ABC system (EC 3.6.3.31), no gene assigned.
- H2O [cytosol] + ATP [cytosol] + Heme [extracellular] => ADP [cytosol] + Phosphate [cytosol] + Heme [cytosol] + H+ [cytosol]. Heme transport via ABC system, no gene assigned.
- L-Phenylalanine [extracellular] + H+ [extracellular] => L-Phenylalanine [cytosol] + H+ [cytosol]. PHEt6 (EC 2.A.3.1.-), no gene assigned.
- Menaquinone 7 [extracellular] => Menaquinone 7 [cytosol]. Menaquinone transport, no gene assigned.
- H2O [cytosol] + ATP [cytosol] + Cu2+ [extracellular] => ADP [cytosol] + Phosphate [cytosol] + Cu2+ [cytosol] + H+ [cytosol]. Copper transport via ABC system, encoded by 1598_._328_._peg_._1496 or 1598_._328_._peg_._926.
- H2O [cytosol] + ATP [cytosol] + Cu2+ [cytosol] => ADP [cytosol] + Phosphate [cytosol] + Cu2+ [extracellular] + H+ [cytosol]. Copper-transporting ATPase (EC 3.6.3.-, 3.6.3.4, 3.A.3.-.-), encoded by 1598_._328_._peg_._1496 or 1598_._328_._peg_._926.
- H2O [cytosol] + ATP [cytosol] + Mg [extracellular] => ADP [cytosol] + Phosphate [cytosol] + H+ [cytosol] + Mg [cytosol]. Mg2+-importing ATPase (EC 3.6.3.2, 7.2.2.m), no gene assigned.
- Mg [cytosol] <=> Mg [extracellular]. magnesium transport in/out via permease (no H+) (EC 1.A.35.-.-), encoded by 1598_._328_._peg_._524.